# DNA replication - Bacillus sp. 275
KEGG pathway bazs03030
Organism: Bacillus sp. 275 (Prokaryotes > Bacteria > Bacilli > Bacillus)
Derived from the reference map by orthology, which does not show that the pathway is active here.
Class: Genetic Information Processing > Replication and repair

Genes
- BZ167_15845: DNA polymerase III subunit alpha [K02337; EC 2.7.7.7]
- polC (BZ167_01115): (GenBank) PolC-type DNA polymerase III [K03763; EC 2.7.7.7]
- BZ167_09615: DNA polymerase III subunit gamma/tau [K02343; EC 2.7.7.7]
- BZ167_09530: DNA polymerase III subunit delta' [K02341; EC 2.7.7.7]
- BZ167_17165: DNA polymerase III subunit delta [K02340; EC 2.7.7.7]
- BZ167_09740: DNA polymerase III subunit beta [K02338; EC 2.7.7.7]
- BZ167_10075: replicative DNA helicase [K02314; EC 5.6.2.3]
- BZ167_17350: DNA primase [K02316; EC 2.7.7.101]
- BZ167_09840: single-stranded DNA-binding protein [K03111]
- BZ167_12075: single-stranded DNA-binding protein [K03111]
- rnhA (BZ167_19060): (GenBank) ribonuclease HI [K03469; EC 3.1.26.4]
- BZ167_19070: hypothetical protein [K03469; EC 3.1.26.4]
- BZ167_01380: ribonuclease HII [K03470; EC 3.1.26.4]
- BZ167_16140: ribonuclease HIII [K03471; EC 3.1.26.4]
- BZ167_15920: DNA polymerase I [K02335; EC 2.7.7.7]
- ligA (BZ167_06095): (GenBank) DNA ligase (NAD(+)) LigA [K01972; EC 6.5.1.2]
